Pathway: Metabolic pathways - Xenorhabdus hominickii (part 7 of 8)
KEGG pathway xho01100
Organism: Xenorhabdus hominickii (Prokaryotes > Bacteria > Enterobacteria > Xenorhabdus)
Projected from a reference pathway through KEGG orthologs, so not all of it need apply to this organism.

[Further reactions]
* Cytidine <=> Uridine. Cytidine + H2O <=> Uridine + Ammonia (R01878, EC 3.5.4.5). Catalysed by cytidine deaminase: A9255_09135.
* Uridine <=> Uracil. Uridine + H2O <=> Uracil + D-Ribose (R01080, EC 3.2.2.3). Catalysed by inosine/uridine nucleosidase: rihB.
* CMP <=> Cytidine. ATP + Cytidine <=> ADP + CMP (R00513, EC 2.7.1.48). Catalysed by uridine kinase: A9255_09110.
* CMP <=> Cytidine. UTP + Cytidine <=> UDP + CMP (R00516). Catalysed by uridine kinase: A9255_09110.
* CMP <=> Cytidine. GTP + Cytidine <=> GDP + CMP (R00517, EC 2.7.1.48). Catalysed by uridine kinase: A9255_09110.
* CMP <=> Cytidine. dATP + Cytidine <=> dADP + CMP (R01548). Catalysed by uridine kinase: A9255_09110.
* CMP <=> Cytidine. dGTP + Cytidine <=> dGDP + CMP (R02091). Catalysed by uridine kinase: A9255_09110.
* CMP <=> Cytidine. dCTP + Cytidine <=> dCDP + CMP (R02371). Catalysed by uridine kinase: A9255_09110.
* CMP <=> Cytidine. dUTP + Cytidine <=> dUDP + CMP (R02372). Catalysed by uridine kinase: A9255_09110.
* CDP <=> CMP. ATP + CMP <=> ADP + CDP (R00512, EC 2.7.4.25). Catalysed by CMP/dCMP kinase: A9255_08830.
* dCTP <=> dUTP. dCTP + H2O <=> dUTP + Ammonia (R02325, EC 3.5.4.13). Catalysed by dCTP deaminase: A9255_09105.
* dUDP <=> dUMP. ATP + dUMP <=> ADP + dUDP (R02098, EC 2.7.4.9). Catalysed by dTMP kinase: A9255_07645.
* dUTP <=> UTP. UTP + Formate <=> dUTP + CO2 + H2O (R11635, EC 1.1.98.6). Catalysed by ribonucleoside-triphosphate reductase (formate): A9255_13545.
* CTP <=> dCTP. CTP + Formate <=> dCTP + CO2 + H2O (R11636, EC 1.1.98.6). Catalysed by ribonucleoside-triphosphate reductase (formate): A9255_13545.
* L-Lysine <=> (3S)-3,6-Diaminohexanoate (R00461, EC 5.4.3.2). Catalysed by lysine 2,3-aminomutase: A9255_19675.
* L-Serine <=> D-Serine (R00589, EC 5.1.1.10). Catalysed by amino-acid racemase: A9255_17220.
* L-Serine <=> Dehydroalanine. L-Serine <=> Dehydroalanine + H2O (R00590, EC 4.3.1.17). Catalysed by L-serine dehydratase: A9255_07065.
* L-Serine <=> L-Cysteine. L-Serine + Hydrogen sulfide <=> L-Cysteine + H2O (R00891, EC 4.2.1.22). Catalysed by cystathionine beta-synthase: A9255_11270.
* L-Serine <=> 5,10-Methylenetetrahydromethanopterin. L-Serine + 5,6,7,8-Tetrahydromethanopterin <=> 5,10-Methylenetetrahydromethanopterin + Glycine + H2O (R09099, EC 2.1.2.1). Catalysed by glycine hydroxymethyltransferase: A9255_00875.
* Chitobiose <=> N-Acetyl-D-glucosamine. Chitobiose + H2O <=> 2 N-Acetyl-D-glucosamine (R00022, EC 3.2.1.52). Catalysed by beta-N-acetylhexosaminidase: A9255_07615; hexosaminidase: A9255_09810, A9255_11800.
* Uroporphyrinogen I <=> Coproporphyrinogen I. Uroporphyrinogen I <=> Coproporphyrinogen I + 4 CO2 (R04972, EC 4.1.1.37). Catalysed by uroporphyrinogen decarboxylase: A9255_16820.
* Heme <=> Heme O. Heme + H2O + trans,trans-Farnesyl diphosphate <=> Heme O + Diphosphate (R07411, EC 2.5.1.141). Catalysed by heme o synthase: A9255_11545.
* Hydroxyproline <=> L-1-Pyrroline-3-hydroxy-5-carboxylate. Hydroxyproline + NAD+ <=> L-1-Pyrroline-3-hydroxy-5-carboxylate + NADH + H+ (R03291, EC 1.5.1.2). Catalysed by pyrroline-5-carboxylate reductase: A9255_10500.
* Hydroxyproline <=> L-1-Pyrroline-3-hydroxy-5-carboxylate. Hydroxyproline + NADP+ <=> L-1-Pyrroline-3-hydroxy-5-carboxylate + NADPH + H+ (R03293, EC 1.5.1.2). Catalysed by pyrroline-5-carboxylate reductase: A9255_10500.
* alpha-D-Ribose 1-phosphate <=> D-Ribose 5-phosphate (R01057, EC 5.4.2.2, 5.4.2.7). Catalysed by phosphoglucomutase: A9255_09675; phosphopentomutase: A9255_12140.
* UMP <=> UTP. UTP + H2O <=> UMP + Diphosphate (R00662, EC 3.6.1.9, 3.6.1.-). Catalysed by nucleoside triphosphate diphosphatase: A9255_19590; nucleoside triphosphate pyrophosphatase: A9255_17150.
* UMP <=> Uridine. UMP + H2O <=> Uridine + Orthophosphate (R00963, EC 3.1.3.5). Catalysed by 5'-nucleotidase: A9255_11760; 5'/3'-nucleotidase: A9255_19295; 5'-nucleotidase / UDP-sugar diphosphatase: ushA.
* UMP <=> Uracil. UMP + Diphosphate <=> Uracil + 5-Phospho-alpha-D-ribose 1-diphosphate (R00966, EC 2.4.2.9). Catalysed by uracil phosphoribosyltransferase: A9255_03315.
* UMP <=> Uridine. UTP + Uridine <=> UDP + UMP (R00967). Catalysed by uridine kinase: A9255_09110.
* UMP <=> Uridine. GTP + Uridine <=> GDP + UMP (R00968, EC 2.7.1.48). Catalysed by uridine kinase: A9255_09110.
* UMP <=> Uridine. ITP + Uridine <=> IDP + UMP (R00970). Catalysed by uridine kinase: A9255_09110.
* UMP <=> Uridine. dGTP + Uridine <=> dGDP + UMP (R01880). Catalysed by uridine kinase: A9255_09110.
* UMP <=> Uridine. dTTP + Uridine <=> dTDP + UMP (R02097). Catalysed by uridine kinase: A9255_09110.
* UMP <=> Uridine. dCTP + Uridine <=> dCDP + UMP (R02327). Catalysed by uridine kinase: A9255_09110.
* UMP <=> Uridine. dUTP + Uridine <=> dUDP + UMP (R02332). Catalysed by uridine kinase: A9255_09110.
* UMP <=> Uracil. UMP + H2O <=> Uracil + D-Ribose 5-phosphate (R12955, EC 3.2.2.10). Catalysed by pyrimidine/purine-5'-nucleotide nucleosidase: A9255_18195.
* Riboflavin <=> FMN. FMN + H2O <=> Riboflavin + Orthophosphate (R00548, EC 3.1.3.102, 3.1.3.2). Catalysed by acid phosphatase (class B): A9255_08755; FMN hydrolase / 5-amino-6-(5-phospho-D-ribitylamino)uracil phosphatase: A9255_14100.
* Thiamin diphosphate <=> Thiamin monophosphate. Thiamin diphosphate + H2O <=> Thiamin monophosphate + Orthophosphate (R00615, EC 3.6.1.-). Catalysed by ribosome biogenesis GTPase / thiamine phosphate phosphatase: A9255_13985.
* Thiamin diphosphate <=> Thiamin triphosphate. Thiamin diphosphate + ADP <=> Thiamin triphosphate + AMP (R11319, EC 2.7.4.3). Catalysed by adenylate kinase: A9255_11355.
* Inositol 1-phosphate <=> myo-Inositol. Inositol 1-phosphate + H2O <=> myo-Inositol + Orthophosphate (R01185, EC 3.1.3.25). Catalysed by myo-inositol-1(or 4)-monophosphatase: A9255_00885.
* myo-Inositol <=> 2,4,6/3,5-Pentahydroxycyclohexanone. myo-Inositol + NAD+ <=> 2,4,6/3,5-Pentahydroxycyclohexanone + NADH + H+ (R01183, EC 1.1.1.18). Catalysed by myo-inositol 2-dehydrogenase / D-chiro-inositol 1-dehydrogenase: A9255_20640.
* 2,4,6/3,5-Pentahydroxycyclohexanone <=> 3D-3,5/4-Trihydroxycyclohexane-1,2-dione. 2,4,6/3,5-Pentahydroxycyclohexanone <=> 3D-3,5/4-Trihydroxycyclohexane-1,2-dione + H2O (R02782, EC 4.2.1.44). Catalysed by inosose dehydratase: A9255_20660.
* 3D-3,5/4-Trihydroxycyclohexane-1,2-dione <=> 5-Deoxy-D-glucuronate. 3D-3,5/4-Trihydroxycyclohexane-1,2-dione + H2O <=> 5-Deoxy-D-glucuronate (R08603, EC 3.7.1.22). Catalysed by 3D-(3,5/4)-trihydroxycyclohexane-1,2-dione acylhydrolase (decyclizing): A9255_20635.
* 5-Deoxy-D-glucuronate <=> 2-Deoxy-5-keto-D-gluconic acid (R08503, EC 5.3.1.30). Catalysed by 5-deoxy-glucuronate isomerase: A9255_20665.
* 2-Polyprenyl-6-methoxyphenol <=> 2-Polyprenyl-6-methoxy-1,4-benzoquinone. 2-Polyprenyl-6-methoxyphenol + Oxygen <=> 2-Polyprenyl-6-methoxy-1,4-benzoquinone + H2O (R08773, EC 1.14.13.-). Catalysed by 2-octaprenyl-6-methoxyphenol hydroxylase: A9255_10965.
* 2-Polyprenyl-6-methoxy-1,4-benzoquinone <=> 2-Polyprenyl-3-methyl-6-methoxy-1,4-benzoquinone. 2-Polyprenyl-6-methoxy-1,4-benzoquinone + S-Adenosyl-L-methionine <=> 2-Polyprenyl-3-methyl-6-methoxy-1,4-benzoquinone + S-Adenosyl-L-homocysteine (R08774). Catalysed by demethylmenaquinone methyltransferase / 2-methoxy-6-polyprenyl-1,4-benzoquinol methylase: A9255_19060.
* 2-Polyprenyl-3-methyl-6-methoxy-1,4-benzoquinone <=> 2-Polyprenyl-3-methyl-5-hydroxy-6-methoxy-1,4-benzoquinone. 2-Polyprenyl-3-methyl-6-methoxy-1,4-benzoquinone + Reduced acceptor + Oxygen <=> 2-Polyprenyl-3-methyl-5-hydroxy-6-methoxy-1,4-benzoquinone + Acceptor + H2O (R08775, EC 1.14.13.-). Catalysed by 3-demethoxyubiquinol 3-hydroxylase: ubiF.
* Links Ubiquinol and Ubiquinone. 2 Ubiquinol + Oxygen + 4 H+ <=> 2 Ubiquinone + 2 H2O + 4 H+ (R11325, EC 7.1.1.7). Catalysed by cytochrome bd ubiquinol oxidase subunit I: A9255_03560, A9255_09550; cytochrome bd ubiquinol oxidase subunit II: A9255_03555, A9255_09545.
* Links Ubiquinol and Ubiquinone. 2 Ubiquinol + Oxygen + 8 H+ <=> 2 Ubiquinone + 2 H2O + 8 H+ (R11335, EC 7.1.1.3). Catalysed by cytochrome o ubiquinol oxidase subunit II: A9255_11525; cytochrome o ubiquinol oxidase subunit I: A9255_11530.
* meso-2,6-Diaminoheptanedioate <=> UDP-N-acetylmuramoyl-L-alanyl-gamma-D-glutamyl-meso-2,6-diaminopimelate. ATP + UDP-N-acetylmuramoyl-L-alanyl-D-glutamate + meso-2,6-Diaminoheptanedioate <=> ADP + Orthophosphate + UDP-N-acetylmuramoyl-L-alanyl-gamma-D-glutamyl-meso-2,6-diaminopimelate (R02788, EC 6.3.2.13). Catalysed by UDP-N-acetylmuramoyl-L-alanyl-D-glutamate--2,6-diaminopimelate ligase: A9255_11175.
* UDP-N-acetylmuramoyl-L-alanyl-gamma-D-glutamyl-meso-2,6-diaminopimelate <=> UDP-N-acetylmuramoyl-L-alanyl-D-glutamyl-6-carboxy-L-lysyl-D-alanyl-D-alanine. ATP + UDP-N-acetylmuramoyl-L-alanyl-gamma-D-glutamyl-meso-2,6-diaminopimelate + D-Alanyl-D-alanine <=> ADP + Orthophosphate + UDP-N-acetylmuramoyl-L-alanyl-D-glutamyl-6-carboxy-L-lysyl-D-alanyl-D-alanine (R04617, EC 6.3.2.10). Catalysed by UDP-N-acetylmuramoyl-tripeptide--D-alanyl-D-alanine ligase: A9255_11170.
* UDP-N-acetylmuramoyl-L-alanyl-D-glutamyl-6-carboxy-L-lysyl-D-alanyl-D-alanine <=> Undecaprenyl-diphospho-N-acetylmuramoyl-L-alanyl-D-glutamyl-meso-2,6-diaminopimeloyl-D-alanyl-D-alanine. UDP-N-acetylmuramoyl-L-alanyl-D-glutamyl-6-carboxy-L-lysyl-D-alanyl-D-alanine + di-trans,poly-cis-Undecaprenyl phosphate <=> UMP + Undecaprenyl-diphospho-N-acetylmuramoyl-L-alanyl-D-glutamyl-meso-2,6-diaminopimeloyl-D-alanyl-D-alanine (R05630, EC 2.7.8.13). Catalysed by phospho-N-acetylmuramoyl-pentapeptide-transferase: A9255_11165.
* Undecaprenyl-diphospho-N-acetylmuramoyl-L-alanyl-D-glutamyl-meso-2,6-diaminopimeloyl-D-alanyl-D-alanine <=> Undecaprenyl-diphospho-N-acetylmuramoyl-(N-acetylglucosamine)-L-alanyl-D-glutamyl-meso-2,6-diaminopimeloyl-D-alanyl-D-alanine. Undecaprenyl-diphospho-N-acetylmuramoyl-L-alanyl-D-glutamyl-meso-2,6-diaminopimeloyl-D-alanyl-D-alanine + UDP-N-acetyl-alpha-D-glucosamine <=> Undecaprenyl-diphospho-N-acetylmuramoyl-(N-acetylglucosamine)-L-alanyl-D-glutamyl-meso-2,6-diaminopimeloyl-D-alanyl-D-alanine + UDP (R05032, EC 2.4.1.227). Catalysed by UDP-N-acetylglucosamine--N-acetylmuramyl-(pentapeptide) pyrophosphoryl-undecaprenol N-acetylglucosamine transferase: A9255_11150.
* UDP-glucose <=> D-Glucose 1-phosphate. UDP-glucose + H2O <=> UMP + D-Glucose 1-phosphate (R00287, EC 3.6.1.9). Catalysed by nucleoside triphosphate diphosphatase: A9255_19590.
* alpha,alpha'-Trehalose 6-phosphate <=> D-Glucose. H2O + alpha,alpha'-Trehalose 6-phosphate <=> D-Glucose + D-Glucose 6-phosphate (R00837, EC 3.2.1.93). Catalysed by trehalose-6-phosphate hydrolase: A9255_15670.
* D-Glucuronolactone <=> D-Glucarate. D-Glucuronolactone + NAD+ + 2 H2O <=> D-Glucarate + NADH + H+ (R02957, EC 1.2.1.3). Catalysed by aldehyde dehydrogenase (NAD+): A9255_11350.
* O-Succinyl-L-homoserine <=> 2-Oxobutanoate. O-Succinyl-L-homoserine + H2O <=> 2-Oxobutanoate + Succinate + Ammonia (R00999, EC 2.5.1.48). Catalysed by cystathionine gamma-synthase: A9255_14725.
* O-Succinyl-L-homoserine <=> L-Homocysteine. O-Succinyl-L-homoserine + Hydrogen sulfide <=> L-Homocysteine + Succinate (R01288, EC 2.5.1.48). Catalysed by cystathionine gamma-synthase: A9255_14725.
* Indole-3-acetaldehyde <=> Indole-3-acetate. Indole-3-acetaldehyde + NAD+ + H2O <=> Indole-3-acetate + NADH + H+ (R02678, EC 1.2.1.3). Catalysed by aldehyde dehydrogenase (NAD+): A9255_11350.
* 3-Indoleacetonitrile <=> Indole-3-acetate. 3-Indoleacetonitrile + 2 H2O <=> Indole-3-acetate + Ammonia (R03093, EC 3.5.5.1). Catalysed by nitrilase: A9255_03720, A9255_13125.
* 4-Hydroxybenzoyl-CoA <=> 4-Hydroxybenzoate. 4-Hydroxybenzoyl-CoA + H2O <=> 4-Hydroxybenzoate + CoA (R01301, EC 3.1.2.23). Catalysed by 4-hydroxybenzoyl-CoA thioesterase: A9255_13145.
* Phenylacetyl-CoA <=> Phenylacetic acid. Phenylacetyl-CoA + H2O <=> Phenylacetic acid + CoA (R09840, EC 3.1.2.-). Catalysed by acyl-CoA thioesterase: A9255_15730.
* 3,4-Dihydroxyphenylacetaldehyde <=> 3,4-Dihydroxyphenylacetate. 3,4-Dihydroxyphenylacetaldehyde + NAD+ + H2O <=> 3,4-Dihydroxyphenylacetate + NADH + H+ (R03300, EC 1.2.1.39). Catalysed by phenylacetaldehyde dehydrogenase: A9255_12215.
* Nicotinate D-ribonucleotide <=> Nicotinate. Nicotinate D-ribonucleotide + Diphosphate + ADP + Orthophosphate <=> Nicotinate + 5-Phospho-alpha-D-ribose 1-diphosphate + ATP + H2O + H+ (R01724, EC 6.3.4.21). Catalysed by nicotinate phosphoribosyltransferase: A9255_08720.
* Nicotinate <=> Nicotinamide. Nicotinamide + H2O <=> Nicotinate + Ammonia (R01268, EC 3.5.1.19). Catalysed by nicotinamidase/pyrazinamidase: A9255_06310.
* Nicotinate D-ribonucleotide <=> Deamino-NAD+. Deamino-NAD+ + H2O <=> AMP + Nicotinate D-ribonucleotide (R03004, EC 3.6.1.22, 3.6.1.9). Catalysed by NAD+ diphosphatase: nudC (A9255_16810); nucleoside triphosphate diphosphatase: A9255_19590.
* Nicotinate D-ribonucleotide <=> Nicotinate D-ribonucleoside. Nicotinate D-ribonucleotide + H2O <=> Nicotinate D-ribonucleoside + Orthophosphate (R03346, EC 3.1.3.5). Catalysed by 5'-nucleotidase: A9255_11760; 5'/3'-nucleotidase: A9255_19295; 5'-nucleotidase / UDP-sugar diphosphatase: ushA.
* Nicotinate D-ribonucleoside <=> Nicotinate. Nicotinate D-ribonucleoside + Orthophosphate <=> Nicotinate + alpha-D-Ribose 1-phosphate + H+ (R02295, EC 2.4.2.1). Catalysed by purine-nucleoside phosphorylase: A9255_13295; purine-nucleoside phosphorylase: A9255_12135.
* NAD+ <=> NADP+. ATP + NAD+ <=> ADP + NADP+ (R00104, EC 2.7.1.23). Catalysed by NAD+ kinase: A9255_00540.
* NAD+ <=> NADP+. NADPH + NAD+ <=> NADP+ + NADH (R00112, EC 1.6.1.1). Catalysed by NAD(P) transhydrogenase: A9255_14660.
* NAD+ <=> Nicotinamide. NAD+ + Histone N6-acetyl-L-lysine + H2O <=> Nicotinamide + Histone-L-lysine + O-Acetyl-ADP-ribose + H+ (R10633, EC 2.3.1.286). Catalysed by NAD-dependent protein deacetylase/lipoamidase: A9255_07575.
* NAD+ <=> Nicotinamide. NAD+ + Protein N6-acetyl-L-lysine + H2O <=> Nicotinamide + Protein lysine + O-Acetyl-ADP-ribose + H+ (R10634, EC 2.3.1.286). Catalysed by NAD-dependent protein deacetylase/lipoamidase: A9255_07575.
* NAD+ <=> NADP+. NADPH + NAD+ + H+ <=> NADP+ + NADH + H+ (R13176, EC 7.1.1.1). Catalysed by proton-translocating NAD(P)+ transhydrogenase subunit alpha: A9255_04855; proton-translocating NAD(P)+ transhydrogenase subunit beta: A9255_04860.
* dGDP <=> dGTP. dGTP + Pyruvate <=> dGDP + Phosphoenolpyruvate (R01858, EC 2.7.1.40). Catalysed by pyruvate kinase: A9255_04460, A9255_06770.
* dGDP <=> dGMP. ATP + dGMP <=> ADP + dGDP (R02090, EC 2.7.4.8). Catalysed by guanylate kinase: A9255_16105.
* dCDP <=> dCMP. ATP + dCMP <=> ADP + dCDP (R01665, EC 2.7.4.25). Catalysed by CMP/dCMP kinase: A9255_08830.
* L-Alanine <=> D-Alanine (R00401, EC 5.1.1.1). Catalysed by alanine racemase: A9255_06375, A9255_18875.
* 4-Guanidinobutanoate <=> 4-Aminobutanoate. L-Arginine + 4-Aminobutanoate <=> L-Ornithine + 4-Guanidinobutanoate (R01989, EC 2.1.4.1). Catalysed by glycine amidinotransferase: A9255_04935.
* L-Arginine <=> D-Arginine (R00567, EC 5.1.1.10). Catalysed by amino-acid racemase: A9255_17220.
* Indole <=> L-Tryptophan. L-Tryptophan + H2O <=> Indole + Pyruvate + Ammonia (R00673, EC 4.1.99.1). Catalysed by tryptophanase: A9255_12890, tnaA (A9255_13910).
* Indole <=> L-Tryptophan. L-Serine + Indole <=> L-Tryptophan + H2O (R00674, EC 4.2.1.20). Catalysed by tryptophan synthase alpha chain: A9255_05720; tryptophan synthase beta chain: A9255_05715.
* Pyridoxal phosphate <=> Pyridoxamine phosphate. Pyridoxamine phosphate + H2O + Oxygen <=> Pyridoxal phosphate + Ammonia + Hydrogen peroxide (R00277, EC 1.4.3.5). Catalysed by pyridoxamine 5'-phosphate oxidase: A9255_06685.
* D-Gluconic acid <=> 6-Phospho-D-gluconate. ATP + D-Gluconic acid <=> ADP + 6-Phospho-D-gluconate (R01737, EC 2.7.1.12). Catalysed by gluconokinase: gntK (A9255_12950).
* O-Phospho-L-serine <=> L-Cysteine. O-Phospho-L-serine + Hydrogen sulfide <=> L-Cysteine + Orthophosphate (R07274, EC 2.5.1.47). Catalysed by cysteine synthase: A9255_01095, A9255_11455.
* Thiamine <=> Thiamin monophosphate. ATP + Thiamine <=> ADP + Thiamin monophosphate (R02134, EC 2.7.1.89). Catalysed by thiamine kinase: A9255_07620.
* Thymine <=> Thymidine. Thymidine + Orthophosphate <=> Thymine + 2-Deoxy-D-ribose 1-phosphate (R01570, EC 2.4.2.4). Catalysed by thymidine phosphorylase: A9255_12145.
* Thymidine <=> dTMP. ATP + Thymidine <=> ADP + dTMP (R01567, EC 2.7.1.21). Catalysed by thymidine kinase: A9255_05835.
* dTTP <=> dTMP. dTTP + H2O <=> dTMP + Diphosphate (R11323, EC 3.6.1.9, 3.6.1.-). Catalysed by nucleoside triphosphate diphosphatase: A9255_19590; nucleoside triphosphate pyrophosphatase: A9255_17150.
* dTMP <=> Thymine. dTMP + H2O <=> Thymine + 2-Deoxy-D-ribose 1-phosphate (R12956, EC 3.2.2.10). Catalysed by pyrimidine/purine-5'-nucleotide nucleosidase: A9255_18195.
* Thymidine <=> dTMP. dTMP + H2O <=> Thymidine + Orthophosphate (R01569, EC 3.1.3.5, 3.1.3.89). Catalysed by 5'-nucleotidase: A9255_11760; 5'/3'-nucleotidase: A9255_19295; 5'-nucleotidase: A9255_18570; 5'-deoxynucleotidase: A9255_01745; 5'-nucleotidase / UDP-sugar diphosphatase: ushA.
* 7,8-Diaminononanoate <=> 8-Amino-7-(carboxyamino)nonanoate. 7,8-Diaminononanoate + CO2 <=> 8-Amino-7-(carboxyamino)nonanoate (R12933, EC 6.3.3.3). Catalysed by dethiobiotin synthetase: A9255_05495, A9255_09345.
* 3-Hydroxypimeloyl-CoA <=> 3-Oxopimeloyl-CoA. 3-Hydroxypimeloyl-CoA + NAD+ <=> 3-Oxopimeloyl-CoA + NADH + H+ (R05305, EC 1.1.1.35). Catalysed by 3-hydroxyacyl-CoA dehydrogenase / enoyl-CoA hydratase / 3-hydroxybutyryl-CoA epimerase: A9255_01140; 3-hydroxyacyl-CoA dehydrogenase / enoyl-CoA hydratase / 3-hydroxybutyryl-CoA epimerase / enoyl-CoA isomerase: A9255_19115.
* 3-Oxopimeloyl-CoA <=> Glutaryl-CoA. 3-Oxopimeloyl-CoA + CoA <=> Glutaryl-CoA + Acetyl-CoA (R05586, EC 2.3.1.16). Catalysed by acetyl-CoA acyltransferase: A9255_01145, fadA.
* Biotin <=> Biotinyl-5'-AMP. ATP + Biotin <=> Diphosphate + Biotinyl-5'-AMP (R01074, EC 6.3.4.15). Catalysed by BirA family transcriptional regulator, biotin operon repressor / biotin---[acetyl-CoA-carboxylase] ligase: A9255_14595.
* Biotinyl-5'-AMP <=> Holo-[carboxylase]. Biotinyl-5'-AMP + Apo-[carboxylase] <=> AMP + Holo-[carboxylase] (R05145, EC 6.3.4.15). Catalysed by BirA family transcriptional regulator, biotin operon repressor / biotin---[acetyl-CoA-carboxylase] ligase: A9255_14595.
* HCO3- <=> CO2. HCO3- + H+ <=> CO2 + H2O (R10092, EC 4.2.1.1). Catalysed by carbonic anhydrase: A9255_19465.
* Maltose <=> D-Glucose. Amylose + n D-Glucose <=> n Maltose (R05196, EC 2.4.1.25). Catalysed by 4-alpha-glucanotransferase: A9255_16725.
* Tetrahydrobiopterin <=> 7,8-Dihydrobiopterin. Tetrahydrobiopterin + NADP+ <=> 7,8-Dihydrobiopterin + NADPH + H+ (R11765, EC 1.5.1.3). Catalysed by dihydrofolate reductase: folA.
* Reduced FMN <=> Prenylated FMNH2. Dimethylallyl phosphate + Reduced FMN <=> Prenylated FMNH2 + Orthophosphate (R11225, EC 2.5.1.129). Catalysed by flavin prenyltransferase: A9255_01545.
* 2-Hydroxyhepta-2,4-dienedioate <=> 2,4-Dihydroxyhept-2-enedioate. 2-Hydroxyhepta-2,4-dienedioate + H2O <=> 2,4-Dihydroxyhept-2-enedioate (R06897, EC 4.2.1.-). Catalysed by 2-oxo-hept-3-ene-1,7-dioate hydratase: A9255_20585.
* 2-Oxohept-3-enedioate <=> 2,4-Dihydroxyhept-2-enedioate. 2-Oxohept-3-enedioate + H2O <=> 2,4-Dihydroxyhept-2-enedioate (R04132, EC 4.2.1.-). Catalysed by 2-oxo-hept-3-ene-1,7-dioate hydratase: A9255_20585.
* S-(Hydroxymethyl)glutathione <=> S-Formylglutathione. S-(Hydroxymethyl)glutathione + NAD+ <=> S-Formylglutathione + NADH + H+ (R06983, EC 1.1.1.284). Catalysed by S-(hydroxymethyl)glutathione dehydrogenase / alcohol dehydrogenase: A9255_02620.
* S-Formylglutathione <=> Formate. S-Formylglutathione + H2O <=> Formate + Glutathione (R00527, EC 3.1.2.12). Catalysed by S-formylglutathione hydrolase: A9255_02625.
* Molybdoenzyme molybdenum cofactor <=> Guanylyl molybdenum cofactor. Molybdoenzyme molybdenum cofactor + GTP <=> Guanylyl molybdenum cofactor + Diphosphate (R11581, EC 2.7.7.77). Catalysed by molybdenum cofactor guanylyltransferase: mobA (A9255_16470).
* 5-Oxoproline <=> L-Glutamate. ATP + 5-Oxoproline + 2 H2O <=> ADP + Orthophosphate + L-Glutamate (R00251, EC 3.5.2.9). Catalysed by 5-oxoprolinase (ATP-hydrolysing) subunit A: A9255_16895.
* Propanoate <=> Propanoyl-CoA. ATP + Propanoate + CoA <=> AMP + Diphosphate + Propanoyl-CoA (R00925, EC 6.2.1.1, 6.2.1.17). Catalysed by acetyl-CoA synthetase: A9255_15465; propionyl-CoA synthetase: A9255_00200.
* Propanoate <=> Propanoyl phosphate. ATP + Propanoate <=> ADP + Propanoyl phosphate (R01353, EC 2.7.2.1). Catalysed by acetate kinase: A9255_01725.
* D-Tagatose 6-phosphate <=> D-Tagatose 1,6-bisphosphate. D-Tagatose 6-phosphate + ATP <=> D-Tagatose 1,6-bisphosphate + ADP (R03236, EC 2.7.1.11). Catalysed by 6-phosphofructokinase 1: A9255_14820.
* D-Tagatose 6-phosphate <=> D-Tagatose 1,6-bisphosphate. CTP + D-Tagatose 6-phosphate <=> CDP + D-Tagatose 1,6-bisphosphate (R03237, EC 2.7.1.11). Catalysed by 6-phosphofructokinase 1: A9255_14820.
* D-Tagatose 6-phosphate <=> D-Tagatose 1,6-bisphosphate. UTP + D-Tagatose 6-phosphate <=> UDP + D-Tagatose 1,6-bisphosphate (R03238, EC 2.7.1.11). Catalysed by 6-phosphofructokinase 1: A9255_14820.
* D-Tagatose 6-phosphate <=> D-Tagatose 1,6-bisphosphate. ITP + D-Tagatose 6-phosphate <=> IDP + D-Tagatose 1,6-bisphosphate (R03239, EC 2.7.1.11). Catalysed by 6-phosphofructokinase 1: A9255_14820.
* myo-Inositol 4-phosphate <=> myo-Inositol. myo-Inositol 4-phosphate + H2O <=> myo-Inositol + Orthophosphate (R01186, EC 3.1.3.25). Catalysed by myo-inositol-1(or 4)-monophosphatase: A9255_00885.
* Glycerone <=> Glycerol. Glycerol + NAD+ <=> Glycerone + NADH + H+ (R01034, EC 1.1.1.6). Catalysed by glycerol dehydrogenase: gldA (A9255_16960).
* 4-Aminobutyraldehyde <=> 4-Aminobutanoate. 4-Aminobutyraldehyde + NADP+ + H2O <=> 4-Aminobutanoate + NADPH + H+ (R01986, EC 1.2.1.3). Catalysed by aldehyde dehydrogenase (NAD+): A9255_11350.
* 4-Aminobutyraldehyde <=> 4-Aminobutanoate. 4-Aminobutyraldehyde + NAD+ + H2O <=> 4-Aminobutanoate + NADH + H+ (R02549, EC 1.2.1.3). Catalysed by aldehyde dehydrogenase (NAD+): A9255_11350.
* Putrescine <=> N-Acetylputrescine. Acetyl-CoA + Putrescine <=> CoA + N-Acetylputrescine (R01154, EC 2.3.1.57). Catalysed by diamine N-acetyltransferase: A9255_02440, A9255_02875, A9255_18010.
* 3,4-Dihydroxymandelaldehyde <=> 3,4-Dihydroxyphenylethyleneglycol. 3,4-Dihydroxyphenylethyleneglycol + NAD+ <=> 3,4-Dihydroxymandelaldehyde + NADH + H+ (R04880, EC 1.1.1.1). Catalysed by S-(hydroxymethyl)glutathione dehydrogenase / alcohol dehydrogenase: A9255_02620; acetaldehyde dehydrogenase / alcohol dehydrogenase: A9255_05830; alcohol dehydrogenase: A9255_09075.
* L-Glutamate 5-semialdehyde <=> L-Glutamate. L-Glutamate 5-semialdehyde + NAD+ + H2O <=> L-Glutamate + NADH + H+ (R00245, EC 1.2.1.88). Catalysed by RHH-type transcriptional regulator, proline utilization regulon repressor / proline dehydrogenase / delta 1-pyrroline-5-carboxylate dehydrogenase: putA.
* 3'-Phosphoadenylyl sulfate <=> Adenylyl sulfate. 3'-Phosphoadenylyl sulfate + H2O <=> Adenylyl sulfate + Orthophosphate (R00508, EC 3.1.3.7). Catalysed by 3'(2'), 5'-bisphosphate nucleotidase: A9255_13805.
* sn-Glycerol 3-phosphate <=> Glycerone phosphate. sn-Glycerol 3-phosphate + NAD+ <=> Glycerone phosphate + NADH + H+ (R00842, EC 1.1.1.94). Catalysed by glycerol-3-phosphate dehydrogenase (NAD(P)+): A9255_14915.
* sn-Glycerol 3-phosphate <=> Glycerone phosphate. sn-Glycerol 3-phosphate + NADP+ <=> Glycerone phosphate + NADPH + H+ (R00844, EC 1.1.1.94). Catalysed by glycerol-3-phosphate dehydrogenase (NAD(P)+): A9255_14915.
* sn-Glycerol 3-phosphate <=> Glycerol. ATP + Glycerol <=> ADP + sn-Glycerol 3-phosphate (R00847, EC 2.7.1.30). Catalysed by glycerol kinase: A9255_14785.
* sn-Glycerol 3-phosphate <=> Glycerone phosphate. sn-Glycerol 3-phosphate + FAD <=> Glycerone phosphate + FADH2 (R00848, EC 1.1.5.3). Catalysed by glycerol-3-phosphate dehydrogenase: A9255_15840.
* sn-Glycerol 3-phosphate <=> 1-Acyl-sn-glycerol 3-phosphate. Acyl phosphate + sn-Glycerol 3-phosphate <=> 1-Acyl-sn-glycerol 3-phosphate + Orthophosphate (R12241, EC 2.3.1.275). Catalysed by acyl phosphate:glycerol-3-phosphate acyltransferase: A9255_17850.
* 1-Organyl-2-lyso-sn-glycero-3-phosphocholine <=> 1-Radyl-2-acyl-sn-glycero-3-phosphocholine. 1-Radyl-2-acyl-sn-glycero-3-phosphocholine + H2O <=> 1-Organyl-2-lyso-sn-glycero-3-phosphocholine + Carboxylate (R07387, EC 3.1.1.4). Catalysed by phospholipase A1/A2: A9255_14070.
* 1,2-Diacyl-sn-glycerol <=> Phosphatidate. ATP + 1,2-Diacyl-sn-glycerol <=> ADP + Phosphatidate (R02240, EC 2.7.1.107). Catalysed by diacylglycerol kinase (ATP): A9255_18510.
* N-Acetyl-D-glucosamine 6-phosphate <=> D-Glucosamine 6-phosphate. N-Acetyl-D-glucosamine 6-phosphate + H2O <=> D-Glucosamine 6-phosphate + Acetate (R02059, EC 3.5.1.25). Catalysed by N-acetylglucosamine-6-phosphate deacetylase: A9255_09835.
* N-Acetyl-D-glucosamine 6-phosphate <=> N-Acetylmuramic acid 6-phosphate. (R)-Lactate + N-Acetyl-D-glucosamine 6-phosphate <=> N-Acetylmuramic acid 6-phosphate + H2O (R08555, EC 4.2.1.126). Catalysed by N-acetylmuramic acid 6-phosphate etherase: A9255_16565.
* Globotriaosylceramide <=> Globoside. H2O + Globoside <=> N-Acetyl-D-galactosamine + Globotriaosylceramide (R05963, EC 3.2.1.52). Catalysed by hexosaminidase: A9255_09810, A9255_11800.
* GM3 <=> GM2. GM2 + H2O <=> GM3 + N-Acetyl-D-galactosamine (R06004, EC 3.2.1.52). Catalysed by hexosaminidase: A9255_09810, A9255_11800.
* CDP-diacylglycerol <=> Phosphatidylglycerophosphate. CDP-diacylglycerol + sn-Glycerol 3-phosphate <=> CMP + Phosphatidylglycerophosphate (R01801, EC 2.7.8.5). Catalysed by CDP-diacylglycerol---glycerol-3-phosphate 3-phosphatidyltransferase: A9255_02655.
* Phosphatidylglycerophosphate <=> Phosphatidylglycerol. Phosphatidylglycerophosphate + H2O <=> Phosphatidylglycerol + Orthophosphate (R02029, EC 3.1.3.27). Catalysed by phosphatidylglycerophosphatase A: A9255_11640.
* Cardiolipin <=> Phosphatidylglycerol. 2 Phosphatidylglycerol <=> Cardiolipin + Glycerol (R07390, EC 2.7.8.-). Catalysed by cardiolipin synthase A/B: A9255_05785.
* D-Glucose 6-phosphate <=> D-Glucose. ATP + D-Glucose <=> ADP + D-Glucose 6-phosphate (R00299, EC 2.7.1.2). Catalysed by glucokinase: A9255_18980.
* D-Glucose 6-phosphate <=> D-Fructose 6-phosphate (R00771, EC 5.3.1.9). Catalysed by glucose-6-phosphate isomerase: A9255_18490.
* Lactosylceramide sulfate <=> Gangliotriaosylceramide-II3 sulfate. Gangliotriaosylceramide-II3 sulfate + H2O <=> Lactosylceramide sulfate + N-Acetyl-D-galactosamine (R12963, EC 3.2.1.52). Catalysed by hexosaminidase: A9255_09810, A9255_11800.
* Glutathione <=> Cys-Gly. Glutathione + H2O <=> Cys-Gly + L-Glutamate (R00494, EC 3.4.19.13). Catalysed by gamma-glutamyltranspeptidase / glutathione hydrolase: A9255_11705.
* Cys-Gly <=> Glycine + L-Cysteine. Cys-Gly + H2O <=> L-Cysteine + Glycine (R00899, EC 3.4.11.1, 3.4.11.2, 3.4.11.23, 3.4.13.-). Catalysed by leucyl aminopeptidase: A9255_13345; aminopeptidase N: A9255_08715; dipeptidase D: A9255_10320; PepB aminopeptidase: A9255_00935.
* Glutathione <=> (5-L-Glutamyl)-L-amino acid. Glutathione + L-Amino acid <=> Cys-Gly + (5-L-Glutamyl)-L-amino acid (R01262, EC 2.3.2.2). Catalysed by gamma-glutamyltranspeptidase / glutathione hydrolase: A9255_11705.
* Glutathione <=> R-S-Glutathione. RX + Glutathione <=> Halide + R-S-Glutathione (R03522, EC 2.5.1.18). Catalysed by glutathione S-transferase: A9255_00195, A9255_06670, A9255_08335, A9255_09025.
* R-S-Glutathione <=> R-S-Cysteinylglycine. R-S-Glutathione + H2O <=> R-S-Cysteinylglycine + L-Glutamate (R03916, EC 2.3.2.2). Catalysed by gamma-glutamyltranspeptidase / glutathione hydrolase: A9255_11705.
* R-S-Cysteinylglycine <=> S-Substituted L-cysteine. R-S-Cysteinylglycine + H2O <=> S-Substituted L-cysteine + Glycine (R04951, EC 3.4.11.1, 3.4.11.2, 3.4.11.23, 3.4.13.-). Catalysed by leucyl aminopeptidase: A9255_13345; aminopeptidase N: A9255_08715; dipeptidase D: A9255_10320; PepB aminopeptidase: A9255_00935.
* Glutathione disulfide <=> Glutathione. 2 Glutathione + NADP+ <=> Glutathione disulfide + NADPH + H+ (R00115, EC 1.8.1.7). Catalysed by glutathione reductase (NADPH): A9255_16390.
* L-Fuculose 1-phosphate <=> Glycerone phosphate. L-Fuculose 1-phosphate <=> Glycerone phosphate + (S)-Lactaldehyde (R02262, EC 4.1.2.17). Catalysed by L-fuculose-phosphate aldolase: A9255_01270.
